Transport in an organism or community that the file does not name (part 75 of 103)
Subsystem of modelKMX_galactosidase (edkerk/pcSecYeastSpecies), a genome-scale metabolic model of an organism or community that the file does not name. It holds 21473 reactions and 269 genes.
The model file names no subsystems; reactions are grouped by the subsystem or pathway that their identifiers have in BiGG, VMH, KEGG or MetaCyc, so a group may be only a fragment of its pathway.

reaction | equation | compartment | EC | gene rule | PMID
KLMA_70241_OG_M1_COPII_common_ERGLA_Ypt1p_Uso1p_bug1p_Bet3p_Bet5p_Trs20p_Trs23p_Trs31p_Trs33p COPII fusion | H2O [cytoplasm] + GTP [cytoplasm] + KLMA 70241 OG M1 COP coated [cytoplasm] → H+ [cytoplasm] + phosphate [cytoplasm] + GDP [cytoplasm] + KLMA 70241 OG M1[Golgi] [Golgi] | several | - | - | -
KLMA_70241_export sp to cytosol | KLMA_70241_sp [endoplasmic reticulum] → KLMA 70241 sp [cytoplasm] | several | - | - | -
KLMA_70241_OG_M1_Survaliancecplx formation of misfoled protein_Yos9p_Hrd1p_Hrd3p | 8 Ubiquitin for Transfer [cytoplasm] + KLMA_70241_OG_M1_misf_G5 [endoplasmic reticulum] → 8 Ubiquitin [cytoplasm] + KLMA 70241 OG M1 misf G6 [cytoplasm] | several | - | - | -
KLMA 70241 OG M1 ERAD sec Dsk2p Rad23p Png1p Uba1p complex | KLMA 70241 OG M1 misf G6 [cytoplasm] → D-mannose [endoplasmic reticulum] + KLMA 70241 misfolding [cytoplasm] | several | - | - | -
KLMA_70250_Post_translation_PSTA_sec_BIP_NEFS_complex | 8 ATP [cytoplasm] + 8 H2O [cytoplasm] + KLMA 70250 translocate 3 [cytoplasm] → 8 H+ [cytoplasm] + 8 ADP [cytoplasm] + 8 phosphate [cytoplasm] + KLMA_70250 [endoplasmic reticulum] | several | - | - | -
KLMA 70250 ERAD misfold sec Kar2p complex | 8 H2O[endoplasmic reticulum] + 8 ATP [endoplasmic reticulum] + KLMA_70250 [endoplasmic reticulum] → 8 H+[endoplasmic reticulum] + 8 phosphate [endoplasmic reticulum] + 8 ADP [endoplasmic reticulum] + KLMA_70250_misf [endoplasmic reticulum] | several | - | - | -
KLMA_70250_s_COPII_normal_ERGL1A_sec_Sec12p_Sar1p_Sec23p_Sec24p_Erv29p_Bet1p_Bos1p_complex Pre budding complex forming for soluble proteins | H2O[endoplasmic reticulum] + GTP [endoplasmic reticulum] + KLMA_70250 [endoplasmic reticulum] → H+[endoplasmic reticulum] + GDP [endoplasmic reticulum] + phosphate [endoplasmic reticulum] + KLMA_70250_COP_coated [endoplasmic reticulum] | several | - | - | -
KLMA_70250_COPII_common_ERGLA_Sec12p_Sar1p_Sec23p_Sec24p_Erv29p COPII formation | KLMA_70250_COP_coated [endoplasmic reticulum] → KLMA 70250 COP coated [cytoplasm] | several | - | - | -
KLMA_70250_COPII_common_ERGLA_Ypt1p_Uso1p_bug1p_Bet3p_Bet5p_Trs20p_Trs23p_Trs31p_Trs33p COPII fusion | H2O [cytoplasm] + GTP [cytoplasm] + KLMA 70250 COP coated [cytoplasm] → H+ [cytoplasm] + phosphate [cytoplasm] + GDP [cytoplasm] + KLMA_70250[Golgi] [Golgi] | several | - | - | -
KLMA_70250_Survaliancecplx formation of misfoled protein_Yos9p_Hrd1p_Hrd3p | 8 Ubiquitin for Transfer [cytoplasm] + KLMA_70250_misf_G5 [endoplasmic reticulum] → 8 Ubiquitin [cytoplasm] + KLMA 70250 misf G6 [cytoplasm] | several | - | - | -
KLMA 70250 mature LDSV Arf1p Sec3p Sec5p Sec6p Sec8p Sec10p Sec15p Exo70p Exo84p Sec4p Chc1p Clc1p | H2O [cytoplasm] + GTP [cytoplasm] + KLMA 70250 mature[Golgi] [Golgi] → H+ [cytoplasm] + phosphate [cytoplasm] + GDP [cytoplasm] + KLMA_70250_folding [cell envelope] | several | - | - | -
KLMA_70279_Post_translation_PSTA_sec_BIP_NEFS_complex | 11 ATP [cytoplasm] + 11 H2O [cytoplasm] + KLMA 70279 translocate 3 [cytoplasm] → 11 H+ [cytoplasm] + 11 ADP [cytoplasm] + 11 phosphate [cytoplasm] + KLMA_70279 [endoplasmic reticulum] | several | - | - | -
KLMA 70279 ERAD misfold sec Kar2p complex | 11 H2O[endoplasmic reticulum] + 11 ATP [endoplasmic reticulum] + KLMA_70279 [endoplasmic reticulum] → 11 H+[endoplasmic reticulum] + 11 phosphate [endoplasmic reticulum] + 11 ADP [endoplasmic reticulum] + KLMA_70279_misf [endoplasmic reticulum] | several | - | - | -
KLMA_70279_s_COPII_normal_ERGL1A_sec_Sec12p_Sar1p_Sec23p_Sec24p_Erv29p_Bet1p_Bos1p_complex Pre budding complex forming for soluble proteins | H2O[endoplasmic reticulum] + GTP [endoplasmic reticulum] + KLMA_70279 [endoplasmic reticulum] → H+[endoplasmic reticulum] + GDP [endoplasmic reticulum] + phosphate [endoplasmic reticulum] + KLMA_70279_COP_coated [endoplasmic reticulum] | several | - | - | -
KLMA_70279_COPII_common_ERGLA_Sec12p_Sar1p_Sec23p_Sec24p_Erv29p COPII formation | KLMA_70279_COP_coated [endoplasmic reticulum] → KLMA 70279 COP coated [cytoplasm] | several | - | - | -
KLMA_70279_COPII_common_ERGLA_Ypt1p_Uso1p_bug1p_Bet3p_Bet5p_Trs20p_Trs23p_Trs31p_Trs33p COPII fusion | H2O [cytoplasm] + GTP [cytoplasm] + KLMA 70279 COP coated [cytoplasm] → H+ [cytoplasm] + phosphate [cytoplasm] + GDP [cytoplasm] + KLMA_70279[Golgi] [Golgi] | several | - | - | -
KLMA_70279_Survaliancecplx formation of misfoled protein_Yos9p_Hrd1p_Hrd3p | 8 Ubiquitin for Transfer [cytoplasm] + KLMA_70279_misf_G5 [endoplasmic reticulum] → 8 Ubiquitin [cytoplasm] + KLMA 70279 misf G6 [cytoplasm] | several | - | - | -
KLMA 70279 mature LDSV Arf1p Sec3p Sec5p Sec6p Sec8p Sec10p Sec15p Exo70p Exo84p Sec4p Chc1p Clc1p | H2O [cytoplasm] + GTP [cytoplasm] + KLMA 70279 mature[Golgi] [Golgi] → H+ [cytoplasm] + phosphate [cytoplasm] + GDP [cytoplasm] + KLMA_70279_folding [cell envelope] | several | - | - | -
KLMA_70367 Signal peptidase | H2O [cytoplasm] + KLMA 70367 translocate 3 [cytoplasm] → KLMA_70367 [endoplasmic reticulum] + KLMA_70367_sp [endoplasmic reticulum] | several | - | - | -
KLMA_70367_DSB_PDI_BIP_NEFS_complex Formation of folding complex with Kar2ATP and disulfide bond formation | 10.825 H2O[endoplasmic reticulum] + 10.825 ATP [endoplasmic reticulum] + KLMA_70367 [endoplasmic reticulum] → 10.825 H+[endoplasmic reticulum] + 10.825 phosphate [endoplasmic reticulum] + 10.825 ADP [endoplasmic reticulum] + KLMA_70367_Kar2ATPcplx [endoplasmic reticulum] | several | - | - | -
KLMA_70367_export sp to cytosol | KLMA_70367_sp [endoplasmic reticulum] → KLMA 70367 sp [cytoplasm] | several | - | - | -
KLMA_70367_DSB_OG_M1_M9_Survaliancecplx formation of misfoled protein_Yos9p_Hrd1p_Hrd3p | 8 Ubiquitin for Transfer [cytoplasm] + KLMA_70367_DSB_OG_M1_M9_misf_G5 [endoplasmic reticulum] → 8 Ubiquitin [cytoplasm] + KLMA 70367 DSB OG M1 M9 misf G6 [cytoplasm] | several | - | - | -
KLMA 70367 DSB OG M1 M9 ERAD sec Dsk2p Rad23p Png1p Uba1p complex | KLMA 70367 DSB OG M1 M9 misf G6 [cytoplasm] → 8 N-acetyl-alpha-D-glucosamine 1-phosphate [cytoplasm] + 29 D-mannose [endoplasmic reticulum] + KLMA 70367 misfolding [cytoplasm] | several | - | - | -
KLMA 70367 DSB OG M1 M8 GNG G4 GOG G2 mature GLER COPI formation Arf1p Gea1p Gea2p Rer1p Erd2p Cop1p Sec26p Sec27p Sec21p Ret2p Sec28p Ret3p | 2 H2O [cytoplasm] + 2 GTP [cytoplasm] + KLMA 70367 DSB OG M1 M8 GNG G4 GOG G2 mature[Golgi] [Golgi] → 2 H+ [cytoplasm] + 2 phosphate [cytoplasm] + 2 GDP [cytoplasm] + KLMA 70367 DSB OG M1 M8 GNG G4 GOG G2 mature COPI G1 [cytoplasm] | several | - | - | -
KLMA 70367 DSB OG M1 M8 GNG G4 GOG G2 mature GLER COPI uncoating and fission Rer1p Ret2p Cop1p Sec27p Sec21p Bet1p | KLMA 70367 DSB OG M1 M8 GNG G4 GOG G2 mature COPI G1 [cytoplasm] → KLMA_70367_mature [endoplasmic reticulum] | several | - | - | -
KLMA_70367_DSB_OG_M1_M8_GNG_G4_GOG_G2_mature_GLER3_final demand | KLMA_70367_mature [endoplasmic reticulum] → KLMA_70367_folding [endoplasmic reticulum membrane] | several | - | - | -
KLMA_70378 Signal peptidase | H2O [cytoplasm] + KLMA 70378 translocate 3 [cytoplasm] → KLMA_70378 [endoplasmic reticulum] + KLMA_70378_sp [endoplasmic reticulum] | several | - | - | -
KLMA_70378_OG_EROG_Pmt2p_Pmt5p_Pmt1p_Pmt6p_Pmt4p_Pmt3p_complex ER O-glycosylation | dolichyl D-mannosyl phosphate [endoplasmic reticulum] + KLMA_70378 [endoplasmic reticulum] → dolichyl phosphate[endoplasmic reticulum] + KLMA_70378_OG_M1 [endoplasmic reticulum] | several | - | - | -
KLMA 70378 OG M1 ERAD misfold sec Kar2p complex | 10 H2O[endoplasmic reticulum] + 10 ATP [endoplasmic reticulum] + KLMA_70378_OG_M1 [endoplasmic reticulum] → 10 H+[endoplasmic reticulum] + 10 phosphate [endoplasmic reticulum] + 10 ADP [endoplasmic reticulum] + KLMA_70378_OG_M1_misf [endoplasmic reticulum] | several | - | - | -
KLMA_70378_OG_M1_s_COPII_normal_ERGL1A_sec_Sec12p_Sar1p_Sec23p_Sec24p_Erv29p_Bet1p_Bos1p_complex Pre budding complex forming for soluble proteins | H2O[endoplasmic reticulum] + GTP [endoplasmic reticulum] + KLMA_70378_OG_M1 [endoplasmic reticulum] → H+[endoplasmic reticulum] + GDP [endoplasmic reticulum] + phosphate [endoplasmic reticulum] + KLMA_70378_OG_M1_COP_coated [endoplasmic reticulum] | several | - | - | -
KLMA_70378_OG_M1_COPII_common_ERGLA_Sec12p_Sar1p_Sec23p_Sec24p_Erv29p COPII formation | KLMA_70378_OG_M1_COP_coated [endoplasmic reticulum] → KLMA 70378 OG M1 COP coated [cytoplasm] | several | - | - | -
KLMA_70378_OG_M1_COPII_common_ERGLA_Ypt1p_Uso1p_bug1p_Bet3p_Bet5p_Trs20p_Trs23p_Trs31p_Trs33p COPII fusion | H2O [cytoplasm] + GTP [cytoplasm] + KLMA 70378 OG M1 COP coated [cytoplasm] → H+ [cytoplasm] + phosphate [cytoplasm] + GDP [cytoplasm] + KLMA 70378 OG M1[Golgi] [Golgi] | several | - | - | -
KLMA_70378_export sp to cytosol | KLMA_70378_sp [endoplasmic reticulum] → KLMA 70378 sp [cytoplasm] | several | - | - | -
KLMA_70378_OG_M1_Survaliancecplx formation of misfoled protein_Yos9p_Hrd1p_Hrd3p | 8 Ubiquitin for Transfer [cytoplasm] + KLMA_70378_OG_M1_misf_G5 [endoplasmic reticulum] → 8 Ubiquitin [cytoplasm] + KLMA 70378 OG M1 misf G6 [cytoplasm] | several | - | - | -
KLMA 70378 OG M1 ERAD sec Dsk2p Rad23p Png1p Uba1p complex | KLMA 70378 OG M1 misf G6 [cytoplasm] → D-mannose [endoplasmic reticulum] + KLMA 70378 misfolding [cytoplasm] | several | - | - | -
KLMA_80067 Signal peptidase | H2O [cytoplasm] + KLMA 80067 translocate 3 [cytoplasm] → KLMA_80067 [endoplasmic reticulum] + KLMA_80067_sp [endoplasmic reticulum] | several | - | - | -
KLMA 80067 ERAD misfold sec Kar2p complex | 2 H2O[endoplasmic reticulum] + 2 ATP [endoplasmic reticulum] + KLMA_80067 [endoplasmic reticulum] → 2 H+[endoplasmic reticulum] + 2 phosphate [endoplasmic reticulum] + 2 ADP [endoplasmic reticulum] + KLMA_80067_misf [endoplasmic reticulum] | several | - | - | -
KLMA_80067_COPII_TransM_ERGL1B_sec_Sec12p_Sar1p_Sec23p_Sec24p_Bet1p_Bos1p_complex Pre budding complex forming for soluble proteins | H2O[endoplasmic reticulum] + GTP [endoplasmic reticulum] + KLMA_80067 [endoplasmic reticulum] → H+[endoplasmic reticulum] + GDP [endoplasmic reticulum] + phosphate [endoplasmic reticulum] + KLMA_80067_COP_coated [endoplasmic reticulum] | several | - | - | -
KLMA_80067_COPII_common_ERGLA_Sec12p_Sar1p_Sec23p_Sec24p_Erv29p COPII formation | KLMA_80067_COP_coated [endoplasmic reticulum] → KLMA 80067 COP coated [cytoplasm] | several | - | - | -
KLMA_80067_COPII_common_ERGLA_Ypt1p_Uso1p_bug1p_Bet3p_Bet5p_Trs20p_Trs23p_Trs31p_Trs33p COPII fusion | H2O [cytoplasm] + GTP [cytoplasm] + KLMA 80067 COP coated [cytoplasm] → H+ [cytoplasm] + phosphate [cytoplasm] + GDP [cytoplasm] + KLMA_80067[Golgi] [Golgi] | several | - | - | -
KLMA_80067_export sp to cytosol | KLMA_80067_sp [endoplasmic reticulum] → KLMA 80067 sp [cytoplasm] | several | - | - | -
KLMA_80067_ERADM_sec_Sbh1p_Sss1p_Ssh1p_Cdc48p_Ubx2p_Ufd1p_Npl4p_complex | 8 Ubiquitin for Transfer [cytoplasm] + KLMA_80067_misf_G5 [endoplasmic reticulum] → 8 Ubiquitin [cytoplasm] + KLMA 80067 misf G6 [cytoplasm] | several | - | - | -
KLMA 80067 mature GLER COPI formation Arf1p Gea1p Gea2p Rer1p Erd2p Cop1p Sec26p Sec27p Sec21p Ret2p Sec28p Ret3p | 2 H2O [cytoplasm] + 2 GTP [cytoplasm] + KLMA 80067 mature[Golgi] [Golgi] → 2 H+ [cytoplasm] + 2 phosphate [cytoplasm] + 2 GDP [cytoplasm] + KLMA 80067 mature COPI G1 [cytoplasm] | several | - | - | -
KLMA 80067 mature GLER COPI uncoating and fission Rer1p Ret2p Cop1p Sec27p Sec21p Bet1p | KLMA 80067 mature COPI G1 [cytoplasm] → KLMA_80067_mature [endoplasmic reticulum] | several | - | - | -
KLMA_80067_mature_GLER3_final demand | KLMA_80067_mature [endoplasmic reticulum] → KLMA_80067_folding [endoplasmic reticulum membrane] | several | - | - | -
KLMA_80182_Post_translation_PSTA_sec_BIP_NEFS_complex | 8 ATP [cytoplasm] + 8 H2O [cytoplasm] + KLMA 80182 translocate 3 [cytoplasm] → 8 H+ [cytoplasm] + 8 ADP [cytoplasm] + 8 phosphate [cytoplasm] + KLMA_80182 [endoplasmic reticulum] | several | - | - | -
KLMA 80182 ERAD misfold sec Kar2p complex | 8 H2O[endoplasmic reticulum] + 8 ATP [endoplasmic reticulum] + KLMA_80182 [endoplasmic reticulum] → 8 H+[endoplasmic reticulum] + 8 phosphate [endoplasmic reticulum] + 8 ADP [endoplasmic reticulum] + KLMA_80182_misf [endoplasmic reticulum] | several | - | - | -
KLMA_80182_COPII_TransM_ERGL1B_sec_Sec12p_Sar1p_Sec23p_Sec24p_Bet1p_Bos1p_complex Pre budding complex forming for soluble proteins | H2O[endoplasmic reticulum] + GTP [endoplasmic reticulum] + KLMA_80182 [endoplasmic reticulum] → H+[endoplasmic reticulum] + GDP [endoplasmic reticulum] + phosphate [endoplasmic reticulum] + KLMA_80182_COP_coated [endoplasmic reticulum] | several | - | - | -
KLMA_80182_COPII_common_ERGLA_Sec12p_Sar1p_Sec23p_Sec24p_Erv29p COPII formation | KLMA_80182_COP_coated [endoplasmic reticulum] → KLMA 80182 COP coated [cytoplasm] | several | - | - | -
KLMA_80182_COPII_common_ERGLA_Ypt1p_Uso1p_bug1p_Bet3p_Bet5p_Trs20p_Trs23p_Trs31p_Trs33p COPII fusion | H2O [cytoplasm] + GTP [cytoplasm] + KLMA 80182 COP coated [cytoplasm] → H+ [cytoplasm] + phosphate [cytoplasm] + GDP [cytoplasm] + KLMA_80182[Golgi] [Golgi] | several | - | - | -
KLMA_80182_Survaliancecplx formation of misfoled protein_Yos9p_Hrd1p_Hrd3p | 8 Ubiquitin for Transfer [cytoplasm] + KLMA_80182_misf_G5 [endoplasmic reticulum] → 8 Ubiquitin [cytoplasm] + KLMA 80182 misf G6 [cytoplasm] | several | - | - | -
KLMA 80182 mature LDSV Arf1p Sec3p Sec5p Sec6p Sec8p Sec10p Sec15p Exo70p Exo84p Sec4p Chc1p Clc1p | H2O [cytoplasm] + GTP [cytoplasm] + KLMA 80182 mature[Golgi] [Golgi] → H+ [cytoplasm] + phosphate [cytoplasm] + GDP [cytoplasm] + KLMA_80182_folding [cell envelope] | several | - | - | -
KLMA_80362 Signal peptidase | H2O [cytoplasm] + KLMA 80362 translocate 3 [cytoplasm] → KLMA_80362 [endoplasmic reticulum] + KLMA_80362_sp [endoplasmic reticulum] | several | - | - | -
KLMA_80362_export sp to cytosol | KLMA_80362_sp [endoplasmic reticulum] → KLMA 80362 sp [cytoplasm] | several | - | - | -
KLMA 80362 GPI G6 ERADM sec Sbh1p Sss1p Ssh1p Cdc48p Ubx2p Ufd1p Npl4p complex | 8 Ubiquitin for Transfer [cytoplasm] + KLMA_80362_GPI_G6_misf_G5 [endoplasmic reticulum] → 8 Ubiquitin [cytoplasm] + KLMA 80362 GPI G6 misf G6 [cytoplasm] | several | - | - | -
KLMA 80362 GPI G6 mature GLER COPI formation Arf1p Gea1p Gea2p Rer1p Erd2p Cop1p Sec26p Sec27p Sec21p Ret2p Sec28p Ret3p | 2 H2O [cytoplasm] + 2 GTP [cytoplasm] + KLMA 80362 GPI G6 mature[Golgi] [Golgi] → 2 H+ [cytoplasm] + 2 phosphate [cytoplasm] + 2 GDP [cytoplasm] + KLMA 80362 GPI G6 mature COPI G1 [cytoplasm] | several | - | - | -
KLMA 80362 GPI G6 mature GLER COPI uncoating and fission Rer1p Ret2p Cop1p Sec27p Sec21p Bet1p | KLMA 80362 GPI G6 mature COPI G1 [cytoplasm] → KLMA_80362_mature [endoplasmic reticulum] | several | - | - | -
Importing KLMA_10022 into n | KLMA 10022 peptide [cytoplasm] → KLMA 10022 peptide [nucleus] | several | - | - | -
export KLMA_10022 subunit from n | KLMA 10022 subunit [nucleus] → KLMA 10022 subunit [cytoplasm] | several | - | - | -
Importing KLMA_10031 into n | KLMA 10031 peptide [cytoplasm] → KLMA 10031 peptide [nucleus] | several | - | - | -
export KLMA_10031 subunit from n | KLMA 10031 subunit [nucleus] → KLMA 10031 subunit [cytoplasm] | several | - | - | -
KLMA_10063 Signal peptidase | H2O [cytoplasm] + KLMA 10063 translocate 3 [cytoplasm] → KLMA_10063 [endoplasmic reticulum] + KLMA_10063_sp [endoplasmic reticulum] | several | - | - | -
KLMA_10063_ERNG_NG_OSTC_complex ER N-glycosylation | 2 Glucose(3)Mannose(9)GlucoseNAc(2)-PP-dolichol [endoplasmic reticulum] + KLMA_10063 [endoplasmic reticulum] → 2 dolichyl phosphate[endoplasmic reticulum] + KLMA_10063_G3M9 [endoplasmic reticulum] | several | - | - | -
KLMA_10063_ERNG_FLI_NG_Cwh41p_complex ER Glycan trimming I | 2 H2O[endoplasmic reticulum] + KLMA_10063_G3M9 [endoplasmic reticulum] → 2 D-glucose[endoplasmic reticulum] + KLMA_10063_G2M9 [endoplasmic reticulum] | several | - | - | -
KLMA_10063_ERNG_FLII_NG_Rot2p_complex ER Glycan trimming II | 2 H2O[endoplasmic reticulum] + KLMA_10063_G2M9 [endoplasmic reticulum] → 2 D-glucose[endoplasmic reticulum] + KLMA_10063_G1M9 [endoplasmic reticulum] | several | - | - | -
KLMA_10063_ERNG_FLIII_NG_Rot2p_complex ER Glycan trimming III | 2 H2O[endoplasmic reticulum] + KLMA_10063_G1M9 [endoplasmic reticulum] → 2 D-glucose[endoplasmic reticulum] + KLMA_10063_M9 [endoplasmic reticulum] | several | - | - | -
KLMA_10063_ERNG_FLIV_NG_Mns1p_complex ER demanosylation I | 2 H2O[endoplasmic reticulum] + KLMA_10063_M9 [endoplasmic reticulum] → 2 D-mannose [endoplasmic reticulum] + KLMA_10063_M8 [endoplasmic reticulum] | several | - | - | -
KLMA_10063_M8_COPII_TransM_ERGL1B_sec_Sec12p_Sar1p_Sec23p_Sec24p_Bet1p_Bos1p_complex Pre budding complex forming for soluble proteins | H2O[endoplasmic reticulum] + GTP [endoplasmic reticulum] + KLMA_10063_M8 [endoplasmic reticulum] → H+[endoplasmic reticulum] + GDP [endoplasmic reticulum] + phosphate [endoplasmic reticulum] + KLMA_10063_M8_COP_coated [endoplasmic reticulum] | several | - | - | -
KLMA_10063_M8_COPII_common_ERGLA_Sec12p_Sar1p_Sec23p_Sec24p_Erv29p COPII formation | KLMA_10063_M8_COP_coated [endoplasmic reticulum] → KLMA 10063 M8 COP coated [cytoplasm] | several | - | - | -
KLMA_10063_M8_COPII_common_ERGLA_Ypt1p_Uso1p_bug1p_Bet3p_Bet5p_Trs20p_Trs23p_Trs31p_Trs33p COPII fusion | H2O [cytoplasm] + GTP [cytoplasm] + KLMA 10063 M8 COP coated [cytoplasm] → H+ [cytoplasm] + phosphate [cytoplasm] + GDP [cytoplasm] + KLMA 10063 M8[Golgi] [Golgi] | several | - | - | -
KLMA 10063 M9 ERAD misfold sec Kar2p complex | 8 H2O[endoplasmic reticulum] + 8 ATP [endoplasmic reticulum] + KLMA_10063_M9 [endoplasmic reticulum] → 8 H+[endoplasmic reticulum] + 8 phosphate [endoplasmic reticulum] + 8 ADP [endoplasmic reticulum] + KLMA_10063_M9_misf [endoplasmic reticulum] | several | - | - | -
KLMA_10063_export sp to cytosol | KLMA_10063_sp [endoplasmic reticulum] → KLMA 10063 sp [cytoplasm] | several | - | - | -
KLMA_10063_M9_Survaliancecplx formation of misfoled protein_Yos9p_Hrd1p_Hrd3p | 8 Ubiquitin for Transfer [cytoplasm] + KLMA_10063_M9_misf_G5 [endoplasmic reticulum] → 8 Ubiquitin [cytoplasm] + KLMA 10063 M9 misf G6 [cytoplasm] | several | - | - | -
KLMA 10063 M9 ERAD sec Dsk2p Rad23p Png1p Uba1p complex | KLMA 10063 M9 misf G6 [cytoplasm] → 4 N-acetyl-alpha-D-glucosamine 1-phosphate [cytoplasm] + 14 D-mannose [endoplasmic reticulum] + KLMA 10063 misfolding [cytoplasm] | several | - | - | -
KLMA 10063 M8 GNG G4 mature transportFromGolgiToOthercompartment | KLMA 10063 M8 GNG G4 mature[Golgi] [Golgi] → KLMA 10063 folding [nucleus] | several | - | - | -
Importing KLMA_10085 into n | KLMA 10085 peptide [cytoplasm] → KLMA 10085 peptide [nucleus] | several | - | - | -
export KLMA_10085 subunit from n | KLMA 10085 subunit [nucleus] → KLMA 10085 subunit [cytoplasm] | several | - | - | -
Importing KLMA_10209 into n | KLMA 10209 peptide [cytoplasm] → KLMA 10209 peptide [nucleus] | several | - | - | -
export KLMA_10209 subunit from n | KLMA 10209 subunit [nucleus] → KLMA 10209 subunit [cytoplasm] | several | - | - | -
Importing KLMA_10262 into n | KLMA 10262 peptide [cytoplasm] → KLMA 10262 peptide [nucleus] | several | - | - | -
export KLMA_10262 subunit from n | KLMA 10262 subunit [nucleus] → KLMA 10262 subunit [cytoplasm] | several | - | - | -
Importing KLMA_10302 into n | KLMA 10302 peptide [cytoplasm] → KLMA 10302 peptide [nucleus] | several | - | - | -
export KLMA_10302 subunit from n | KLMA 10302 subunit [nucleus] → KLMA 10302 subunit [cytoplasm] | several | - | - | -
Importing KLMA_10334 into n | KLMA 10334 peptide [cytoplasm] → KLMA 10334 peptide [nucleus] | several | - | - | -
export KLMA_10334 subunit from n | KLMA 10334 subunit [nucleus] → KLMA 10334 subunit [cytoplasm] | several | - | - | -
Importing KLMA_10349 into n | KLMA 10349 peptide [cytoplasm] → KLMA 10349 peptide [nucleus] | several | - | - | -
export KLMA_10349 subunit from n | KLMA 10349 subunit [nucleus] → KLMA 10349 subunit [cytoplasm] | several | - | - | -
Importing KLMA_10388 into n | KLMA 10388 peptide [cytoplasm] → KLMA 10388 peptide [nucleus] | several | - | - | -
export KLMA_10388 subunit from n | KLMA 10388 subunit [nucleus] → KLMA 10388 subunit [cytoplasm] | several | - | - | -
Importing KLMA_10405 into n | KLMA 10405 peptide [cytoplasm] → KLMA 10405 peptide [nucleus] | several | - | - | -
export KLMA_10405 subunit from n | KLMA 10405 subunit [nucleus] → KLMA 10405 subunit [cytoplasm] | several | - | - | -
Importing KLMA_10418 into n | KLMA 10418 peptide [cytoplasm] → KLMA 10418 peptide [nucleus] | several | - | - | -
export KLMA_10418 subunit from n | KLMA 10418 subunit [nucleus] → KLMA 10418 subunit [cytoplasm] | several | - | - | -
Importing KLMA_10484 into n | KLMA 10484 peptide [cytoplasm] → KLMA 10484 peptide [nucleus] | several | - | - | -
export KLMA_10484 subunit from n | KLMA 10484 subunit [nucleus] → KLMA 10484 subunit [cytoplasm] | several | - | - | -
KLMA_10595_Post_translation_PSTA_sec_BIP_NEFS_complex | 6 ATP [cytoplasm] + 6 H2O [cytoplasm] + KLMA 10595 translocate 3 [cytoplasm] → 6 H+ [cytoplasm] + 6 ADP [cytoplasm] + 6 phosphate [cytoplasm] + KLMA_10595 [endoplasmic reticulum] | several | - | - | -
KLMA 10595 ERAD misfold sec Kar2p complex | 6 H2O[endoplasmic reticulum] + 6 ATP [endoplasmic reticulum] + KLMA_10595 [endoplasmic reticulum] → 6 H+[endoplasmic reticulum] + 6 phosphate [endoplasmic reticulum] + 6 ADP [endoplasmic reticulum] + KLMA_10595_misf [endoplasmic reticulum] | several | - | - | -
KLMA_10595_s_COPII_normal_ERGL1A_sec_Sec12p_Sar1p_Sec23p_Sec24p_Erv29p_Bet1p_Bos1p_complex Pre budding complex forming for soluble proteins | H2O[endoplasmic reticulum] + GTP [endoplasmic reticulum] + KLMA_10595 [endoplasmic reticulum] → H+[endoplasmic reticulum] + GDP [endoplasmic reticulum] + phosphate [endoplasmic reticulum] + KLMA_10595_COP_coated [endoplasmic reticulum] | several | - | - | -
KLMA_10595_COPII_common_ERGLA_Sec12p_Sar1p_Sec23p_Sec24p_Erv29p COPII formation | KLMA_10595_COP_coated [endoplasmic reticulum] → KLMA 10595 COP coated [cytoplasm] | several | - | - | -
KLMA_10595_COPII_common_ERGLA_Ypt1p_Uso1p_bug1p_Bet3p_Bet5p_Trs20p_Trs23p_Trs31p_Trs33p COPII fusion | H2O [cytoplasm] + GTP [cytoplasm] + KLMA 10595 COP coated [cytoplasm] → H+ [cytoplasm] + phosphate [cytoplasm] + GDP [cytoplasm] + KLMA_10595[Golgi] [Golgi] | several | - | - | -
KLMA_10595_Survaliancecplx formation of misfoled protein_Yos9p_Hrd1p_Hrd3p | 8 Ubiquitin for Transfer [cytoplasm] + KLMA_10595_misf_G5 [endoplasmic reticulum] → 8 Ubiquitin [cytoplasm] + KLMA 10595 misf G6 [cytoplasm] | several | - | - | -
KLMA 10595 mature transportFromGolgiToOthercompartment | KLMA 10595 mature[Golgi] [Golgi] → KLMA 10595 folding [cytoplasm] | several | - | - | -
Importing KLMA_10721 into n | KLMA 10721 peptide [cytoplasm] → KLMA 10721 peptide [nucleus] | several | - | - | -
export KLMA_10721 subunit from n | KLMA 10721 subunit [nucleus] → KLMA 10721 subunit [cytoplasm] | several | - | - | -
Importing KLMA_10791 into n | KLMA 10791 peptide [cytoplasm] → KLMA 10791 peptide [nucleus] | several | - | - | -
export KLMA_10791 subunit from n | KLMA 10791 subunit [nucleus] → KLMA 10791 subunit [cytoplasm] | several | - | - | -
Importing KLMA_20051 into n | KLMA 20051 peptide [cytoplasm] → KLMA 20051 peptide [nucleus] | several | - | - | -
export KLMA_20051 subunit from n | KLMA 20051 subunit [nucleus] → KLMA 20051 subunit [cytoplasm] | several | - | - | -
Importing KLMA_20126 into n | KLMA 20126 peptide [cytoplasm] → KLMA 20126 peptide [nucleus] | several | - | - | -
export KLMA_20126 subunit from n | KLMA 20126 subunit [nucleus] → KLMA 20126 subunit [cytoplasm] | several | - | - | -
Importing KLMA_20128 into n | KLMA 20128 peptide [cytoplasm] → KLMA 20128 peptide [nucleus] | several | - | - | -
export KLMA_20128 subunit from n | KLMA 20128 subunit [nucleus] → KLMA 20128 subunit [cytoplasm] | several | - | - | -
Importing KLMA_20139 into n | KLMA 20139 peptide [cytoplasm] → KLMA 20139 peptide [nucleus] | several | - | - | -
export KLMA_20139 subunit from n | KLMA 20139 subunit [nucleus] → KLMA 20139 subunit [cytoplasm] | several | - | - | -
Importing KLMA_20147 into n | KLMA 20147 peptide [cytoplasm] → KLMA 20147 peptide [nucleus] | several | - | - | -
export KLMA_20147 subunit from n | KLMA 20147 subunit [nucleus] → KLMA 20147 subunit [cytoplasm] | several | - | - | -
Importing KLMA_20159 into n | KLMA 20159 peptide [cytoplasm] → KLMA 20159 peptide [nucleus] | several | - | - | -
export KLMA_20159 subunit from n | KLMA 20159 subunit [nucleus] → KLMA 20159 subunit [cytoplasm] | several | - | - | -
Importing KLMA_20173 into n | KLMA 20173 peptide [cytoplasm] → KLMA 20173 peptide [nucleus] | several | - | - | -
export KLMA_20173 subunit from n | KLMA 20173 subunit [nucleus] → KLMA 20173 subunit [cytoplasm] | several | - | - | -
Importing KLMA_20192 into n | KLMA 20192 peptide [cytoplasm] → KLMA 20192 peptide [nucleus] | several | - | - | -
export KLMA_20192 subunit from n | KLMA 20192 subunit [nucleus] → KLMA 20192 subunit [cytoplasm] | several | - | - | -
Importing KLMA_20233 into n | KLMA 20233 peptide [cytoplasm] → KLMA 20233 peptide [nucleus] | several | - | - | -
export KLMA_20233 subunit from n | KLMA 20233 subunit [nucleus] → KLMA 20233 subunit [cytoplasm] | several | - | - | -
Importing KLMA_20302 into n | KLMA 20302 peptide [cytoplasm] → KLMA 20302 peptide [nucleus] | several | - | - | -
export KLMA_20302 subunit from n | KLMA 20302 subunit [nucleus] → KLMA 20302 subunit [cytoplasm] | several | - | - | -
Importing KLMA_20320 into n | KLMA 20320 peptide [cytoplasm] → KLMA 20320 peptide [nucleus] | several | - | - | -
export KLMA_20320 subunit from n | KLMA 20320 subunit [nucleus] → KLMA 20320 subunit [cytoplasm] | several | - | - | -
Importing KLMA_20359 into n | KLMA 20359 peptide [cytoplasm] → KLMA 20359 peptide [nucleus] | several | - | - | -
export KLMA_20359 subunit from n | KLMA 20359 subunit [nucleus] → KLMA 20359 subunit [cytoplasm] | several | - | - | -
Importing KLMA_20373 into n | KLMA 20373 peptide [cytoplasm] → KLMA 20373 peptide [nucleus] | several | - | - | -
export KLMA_20373 subunit from n | KLMA 20373 subunit [nucleus] → KLMA 20373 subunit [cytoplasm] | several | - | - | -
Importing KLMA_20398 into n | KLMA 20398 peptide [cytoplasm] → KLMA 20398 peptide [nucleus] | several | - | - | -
export KLMA_20398 subunit from n | KLMA 20398 subunit [nucleus] → KLMA 20398 subunit [cytoplasm] | several | - | - | -
Importing KLMA_20411 into n | KLMA 20411 peptide [cytoplasm] → KLMA 20411 peptide [nucleus] | several | - | - | -
export KLMA_20411 subunit from n | KLMA 20411 subunit [nucleus] → KLMA 20411 subunit [cytoplasm] | several | - | - | -
Importing KLMA_20437 into n | KLMA 20437 peptide [cytoplasm] → KLMA 20437 peptide [nucleus] | several | - | - | -
export KLMA_20437 subunit from n | KLMA 20437 subunit [nucleus] → KLMA 20437 subunit [cytoplasm] | several | - | - | -
Importing KLMA_20443 into n | KLMA 20443 peptide [cytoplasm] → KLMA 20443 peptide [nucleus] | several | - | - | -
export KLMA_20443 subunit from n | KLMA 20443 subunit [nucleus] → KLMA 20443 subunit [cytoplasm] | several | - | - | -
Importing KLMA_20478 into n | KLMA 20478 peptide [cytoplasm] → KLMA 20478 peptide [nucleus] | several | - | - | -
export KLMA_20478 subunit from n | KLMA 20478 subunit [nucleus] → KLMA 20478 subunit [cytoplasm] | several | - | - | -
Importing KLMA_20508 into n | KLMA 20508 peptide [cytoplasm] → KLMA 20508 peptide [nucleus] | several | - | - | -
export KLMA_20508 subunit from n | KLMA 20508 subunit [nucleus] → KLMA 20508 subunit [cytoplasm] | several | - | - | -
Importing KLMA_20630 into n | KLMA 20630 peptide [cytoplasm] → KLMA 20630 peptide [nucleus] | several | - | - | -
export KLMA_20630 subunit from n | KLMA 20630 subunit [nucleus] → KLMA 20630 subunit [cytoplasm] | several | - | - | -
Importing KLMA_20662 into n | KLMA 20662 peptide [cytoplasm] → KLMA 20662 peptide [nucleus] | several | - | - | -
export KLMA_20662 subunit from n | KLMA 20662 subunit [nucleus] → KLMA 20662 subunit [cytoplasm] | several | - | - | -
Importing KLMA_20682 into n | KLMA 20682 peptide [cytoplasm] → KLMA 20682 peptide [nucleus] | several | - | - | -
export KLMA_20682 subunit from n | KLMA 20682 subunit [nucleus] → KLMA 20682 subunit [cytoplasm] | several | - | - | -
Importing KLMA_20683 into n | KLMA 20683 peptide [cytoplasm] → KLMA 20683 peptide [nucleus] | several | - | - | -
export KLMA_20683 subunit from n | KLMA 20683 subunit [nucleus] → KLMA 20683 subunit [cytoplasm] | several | - | - | -
Importing KLMA_20693 into n | KLMA 20693 peptide [cytoplasm] → KLMA 20693 peptide [nucleus] | several | - | - | -
export KLMA_20693 subunit from n | KLMA 20693 subunit [nucleus] → KLMA 20693 subunit [cytoplasm] | several | - | - | -
Importing KLMA_20738 into n | KLMA 20738 peptide [cytoplasm] → KLMA 20738 peptide [nucleus] | several | - | - | -
export KLMA_20738 subunit from n | KLMA 20738 subunit [nucleus] → KLMA 20738 subunit [cytoplasm] | several | - | - | -
Importing KLMA_20739 into n | KLMA 20739 peptide [cytoplasm] → KLMA 20739 peptide [nucleus] | several | - | - | -
export KLMA_20739 subunit from n | KLMA 20739 subunit [nucleus] → KLMA 20739 subunit [cytoplasm] | several | - | - | -
Importing KLMA_30083 into n | KLMA 30083 peptide [cytoplasm] → KLMA 30083 peptide [nucleus] | several | - | - | -
export KLMA_30083 subunit from n | KLMA 30083 subunit [nucleus] → KLMA 30083 subunit [cytoplasm] | several | - | - | -
KLMA_30116_Post_translation_PSTB_sec_Get1_Get2_complex | KLMA 30116 translocate 2 [cytoplasm] → KLMA_30116 [endoplasmic reticulum] | several | - | - | -
KLMA_30116_GPI_G6_M9_Survaliancecplx formation of misfoled protein_Yos9p_Hrd1p_Hrd3p | 8 Ubiquitin for Transfer [cytoplasm] + KLMA_30116_GPI_G6_M9_misf_G5 [endoplasmic reticulum] → 8 Ubiquitin [cytoplasm] + KLMA 30116 GPI G6 M9 misf G6 [cytoplasm] | several | - | - | -
KLMA 30116 GPI G6 M9 ERAD sec Dsk2p Rad23p Png1p Uba1p complex | KLMA 30116 GPI G6 M9 misf G6 [cytoplasm] → 2 N-acetyl-alpha-D-glucosamine 1-phosphate [cytoplasm] + 7 D-mannose [endoplasmic reticulum] + KLMA 30116 misfolding [cytoplasm] | several | - | - | -
KLMA 30116 GPI G6 M8 GNG G4 mature transportFromGolgiToOthercompartment | KLMA 30116 GPI G6 M8 GNG G4 mature[Golgi] [Golgi] → KLMA 30116 folding [cytoplasm] | several | - | - | -
Importing KLMA_30128 into n | KLMA 30128 peptide [cytoplasm] → KLMA 30128 peptide [nucleus] | several | - | - | -
export KLMA_30128 subunit from n | KLMA 30128 subunit [nucleus] → KLMA 30128 subunit [cytoplasm] | several | - | - | -
Importing KLMA_30190 into n | KLMA 30190 peptide [cytoplasm] → KLMA 30190 peptide [nucleus] | several | - | - | -
export KLMA_30190 subunit from n | KLMA 30190 subunit [nucleus] → KLMA 30190 subunit [cytoplasm] | several | - | - | -
Importing KLMA_30222 into n | KLMA 30222 peptide [cytoplasm] → KLMA 30222 peptide [nucleus] | several | - | - | -
export KLMA_30222 subunit from n | KLMA 30222 subunit [nucleus] → KLMA 30222 subunit [cytoplasm] | several | - | - | -
Importing KLMA_30229 into n | KLMA 30229 peptide [cytoplasm] → KLMA 30229 peptide [nucleus] | several | - | - | -
export KLMA_30229 subunit from n | KLMA 30229 subunit [nucleus] → KLMA 30229 subunit [cytoplasm] | several | - | - | -
Importing KLMA_30307 into n | KLMA 30307 peptide [cytoplasm] → KLMA 30307 peptide [nucleus] | several | - | - | -
export KLMA_30307 subunit from n | KLMA 30307 subunit [nucleus] → KLMA 30307 subunit [cytoplasm] | several | - | - | -
Importing KLMA_30382 into n | KLMA 30382 peptide [cytoplasm] → KLMA 30382 peptide [nucleus] | several | - | - | -
export KLMA_30382 subunit from n | KLMA 30382 subunit [nucleus] → KLMA 30382 subunit [cytoplasm] | several | - | - | -
Importing KLMA_30393 into n | KLMA 30393 peptide [cytoplasm] → KLMA 30393 peptide [nucleus] | several | - | - | -
export KLMA_30393 subunit from n | KLMA 30393 subunit [nucleus] → KLMA 30393 subunit [cytoplasm] | several | - | - | -
Importing KLMA_30479 into n | KLMA 30479 peptide [cytoplasm] → KLMA 30479 peptide [nucleus] | several | - | - | -
export KLMA_30479 subunit from n | KLMA 30479 subunit [nucleus] → KLMA 30479 subunit [cytoplasm] | several | - | - | -
Importing KLMA_30507 into n | KLMA 30507 peptide [cytoplasm] → KLMA 30507 peptide [nucleus] | several | - | - | -
export KLMA_30507 subunit from n | KLMA 30507 subunit [nucleus] → KLMA 30507 subunit [cytoplasm] | several | - | - | -
Importing KLMA_30511 into n | KLMA 30511 peptide [cytoplasm] → KLMA 30511 peptide [nucleus] | several | - | - | -
export KLMA_30511 subunit from n | KLMA 30511 subunit [nucleus] → KLMA 30511 subunit [cytoplasm] | several | - | - | -
Importing KLMA_30548 into n | KLMA 30548 peptide [cytoplasm] → KLMA 30548 peptide [nucleus] | several | - | - | -
export KLMA_30548 subunit from n | KLMA 30548 subunit [nucleus] → KLMA 30548 subunit [cytoplasm] | several | - | - | -
Importing KLMA_30549 into n | KLMA 30549 peptide [cytoplasm] → KLMA 30549 peptide [nucleus] | several | - | - | -
export KLMA_30549 subunit from n | KLMA 30549 subunit [nucleus] → KLMA 30549 subunit [cytoplasm] | several | - | - | -
Importing KLMA_30656 into n | KLMA 30656 peptide [cytoplasm] → KLMA 30656 peptide [nucleus] | several | - | - | -
export KLMA_30656 subunit from n | KLMA 30656 subunit [nucleus] → KLMA 30656 subunit [cytoplasm] | several | - | - | -
Importing KLMA_40011 into n | KLMA 40011 peptide [cytoplasm] → KLMA 40011 peptide [nucleus] | several | - | - | -
export KLMA_40011 subunit from n | KLMA 40011 subunit [nucleus] → KLMA 40011 subunit [cytoplasm] | several | - | - | -
Importing KLMA_40012 into n | KLMA 40012 peptide [cytoplasm] → KLMA 40012 peptide [nucleus] | several | - | - | -
export KLMA_40012 subunit from n | KLMA 40012 subunit [nucleus] → KLMA 40012 subunit [cytoplasm] | several | - | - | -
Importing KLMA_40072 into n | KLMA 40072 peptide [cytoplasm] → KLMA 40072 peptide [nucleus] | several | - | - | -
export KLMA_40072 subunit from n | KLMA 40072 subunit [nucleus] → KLMA 40072 subunit [cytoplasm] | several | - | - | -
Importing KLMA_40168 into n | KLMA 40168 peptide [cytoplasm] → KLMA 40168 peptide [nucleus] | several | - | - | -
export KLMA_40168 subunit from n | KLMA 40168 subunit [nucleus] → KLMA 40168 subunit [cytoplasm] | several | - | - | -
Importing KLMA_40228 into n | KLMA 40228 peptide [cytoplasm] → KLMA 40228 peptide [nucleus] | several | - | - | -
export KLMA_40228 subunit from n | KLMA 40228 subunit [nucleus] → KLMA 40228 subunit [cytoplasm] | several | - | - | -
Importing KLMA_40243 into n | KLMA 40243 peptide [cytoplasm] → KLMA 40243 peptide [nucleus] | several | - | - | -
export KLMA_40243 subunit from n | KLMA 40243 subunit [nucleus] → KLMA 40243 subunit [cytoplasm] | several | - | - | -
Importing KLMA_40251 into n | KLMA 40251 peptide [cytoplasm] → KLMA 40251 peptide [nucleus] | several | - | - | -
export KLMA_40251 subunit from n | KLMA 40251 subunit [nucleus] → KLMA 40251 subunit [cytoplasm] | several | - | - | -
Importing KLMA_40302 into n | KLMA 40302 peptide [cytoplasm] → KLMA 40302 peptide [nucleus] | several | - | - | -
export KLMA_40302 subunit from n | KLMA 40302 subunit [nucleus] → KLMA 40302 subunit [cytoplasm] | several | - | - | -
Importing KLMA_40328 into n | KLMA 40328 peptide [cytoplasm] → KLMA 40328 peptide [nucleus] | several | - | - | -
export KLMA_40328 subunit from n | KLMA 40328 subunit [nucleus] → KLMA 40328 subunit [cytoplasm] | several | - | - | -
Importing KLMA_40369 into n | KLMA 40369 peptide [cytoplasm] → KLMA 40369 peptide [nucleus] | several | - | - | -
export KLMA_40369 subunit from n | KLMA 40369 subunit [nucleus] → KLMA 40369 subunit [cytoplasm] | several | - | - | -
Importing KLMA_40375 into n | KLMA 40375 peptide [cytoplasm] → KLMA 40375 peptide [nucleus] | several | - | - | -
export KLMA_40375 subunit from n | KLMA 40375 subunit [nucleus] → KLMA 40375 subunit [cytoplasm] | several | - | - | -
Importing KLMA_40422 into n | KLMA 40422 peptide [cytoplasm] → KLMA 40422 peptide [nucleus] | several | - | - | -
export KLMA_40422 subunit from n | KLMA 40422 subunit [nucleus] → KLMA 40422 subunit [cytoplasm] | several | - | - | -
Importing KLMA_40430 into n | KLMA 40430 peptide [cytoplasm] → KLMA 40430 peptide [nucleus] | several | - | - | -
export KLMA_40430 subunit from n | KLMA 40430 subunit [nucleus] → KLMA 40430 subunit [cytoplasm] | several | - | - | -
Importing KLMA_40431 into n | KLMA 40431 peptide [cytoplasm] → KLMA 40431 peptide [nucleus] | several | - | - | -
export KLMA_40431 subunit from n | KLMA 40431 subunit [nucleus] → KLMA 40431 subunit [cytoplasm] | several | - | - | -
Importing KLMA_40435 into n | KLMA 40435 peptide [cytoplasm] → KLMA 40435 peptide [nucleus] | several | - | - | -
export KLMA_40435 subunit from n | KLMA 40435 subunit [nucleus] → KLMA 40435 subunit [cytoplasm] | several | - | - | -
Importing KLMA_40500 into n | KLMA 40500 peptide [cytoplasm] → KLMA 40500 peptide [nucleus] | several | - | - | -
export KLMA_40500 subunit from n | KLMA 40500 subunit [nucleus] → KLMA 40500 subunit [cytoplasm] | several | - | - | -
Importing KLMA_40503 into n | KLMA 40503 peptide [cytoplasm] → KLMA 40503 peptide [nucleus] | several | - | - | -
export KLMA_40503 subunit from n | KLMA 40503 subunit [nucleus] → KLMA 40503 subunit [cytoplasm] | several | - | - | -
KLMA_40522 Signal peptidase | H2O [cytoplasm] + KLMA 40522 translocate 3 [cytoplasm] → KLMA_40522 [endoplasmic reticulum] + KLMA_40522_sp [endoplasmic reticulum] | several | - | - | -
KLMA_40522_OG_EROG_Pmt2p_Pmt5p_Pmt1p_Pmt6p_Pmt4p_Pmt3p_complex ER O-glycosylation | dolichyl D-mannosyl phosphate [endoplasmic reticulum] + KLMA_40522 [endoplasmic reticulum] → dolichyl phosphate[endoplasmic reticulum] + KLMA_40522_OG_M1 [endoplasmic reticulum] | several | - | - | -